Pyruvate metabolism;Glyoxylate metabolism in an organism or community that the file does not name
Subsystem of model_An gapfilled from CarveMe reactions (pramotec/GSMN_chlamy), a genome-scale metabolic model of an organism or community that the file does not name. It holds 3 reactions.
The model file names no subsystems; reactions are grouped by the subsystem or pathway that their identifiers have in BiGG, VMH, KEGG or MetaCyc, so a group may be only a fragment of its pathway.

1. (FeFe)-hydrogenase, cytoplasm (HYDA), EC 1.12.7.2, 1.12.99.-
   2 Reduced ferredoxin <-> 2 Oxidized ferredoxin + H2 + 2 H+  (cytosol)

2. (FeFe)-hydrogenase, chloroplast (HYDAh), EC 1.12.7.2, 1.12.99.-
   2 Reduced ferredoxin <-> 2 Oxidized ferredoxin + H2 + 2 H+  (chloroplast)

3. (FeFe)-hydrogenase, mitochondria (HYDAm), EC 1.12.7.2, 1.12.99.-
   2 Reduced ferredoxin <-> 2 Oxidized ferredoxin + H2 + 2 H+  (mitochondria)